Aflatoxin biosynthesis in Bacillus subtilis BEST7613
Subsystem of Path2Models BMID000000142671, a genome-scale metabolic model of Bacillus subtilis BEST7613. It holds 1 reaction and 10 genes.
The model assigns no subsystems; reactions are grouped by the KEGG pathway of their KEGG reaction, so a group may be only a fragment of its pathway. Arrows are two-way because the pipeline did not curate directions.

1. Acetyl-CoA:carbon-dioxide ligase (ADP-forming), EC 6.4.1.2
   H(+) + malonyl-CoA(5-) + ADP + phosphate <=> acetyl-CoA(4-) + ATP + bicarbonate  (intracellular)
   Genes: BEST7613_3547 or BEST7613_3548 or BEST7613_3988 or BEST7613_3989 or BEST7613_4448 or BEST7613_5237 or BEST7613_5238 or BEST7613_5421 or BEST7613_5471 or BEST7613_5637

Genes: BEST7613_3547, BEST7613_3548, BEST7613_3988, BEST7613_3989, BEST7613_4448, BEST7613_5237, BEST7613_5238, BEST7613_5421, BEST7613_5471, BEST7613_5637